Galactose metabolism in Roseburia intestinalis
Subsystem of Roseburia intestinalis L1-82 (danielriosgarza/hungerGamesModel), a genome-scale metabolic model of Roseburia intestinalis. It holds 5 reactions and 20 genes.

reaction | equation | compartment | EC | gene rule | PMID
LACZ: b-galactosidase | Water + Lactose → D-Galactose + D-glucose | cytoplasm | 3.2.1.108, 3.2.1.23 | (536231.75.peg.4165 and 536231.75.peg.1257 and 536231.75.peg.1549 and 536231.75.peg.2475 and 536231.75.peg.1662) or (536231.75.peg.1871 and 536231.75.peg.3303) or 536231.75.peg.1238 or (536231.75.peg.2609 and 536231.75.peg.2610 and 536231.75.peg.2872) or 536231.75.peg.3293 | -
GALK: Galactokinase | ATP + D-Galactose → ADP + (2R,3R,4S,5R,6R)-3,4,5-trihydroxy-6-(hydroxymethyl)oxan-2-yl phosphate + proton | cytoplasm | - | 536231.75.peg.1260 | -
GALT: Galactose-1-Phosphate Uridylyltransferase | (2R,3R,4S,5R,6R)-3,4,5-trihydroxy-6-(hydroxymethyl)oxan-2-yl phosphate + proton + UTP ⇌ Diphosphate + UDP-D-galactose(2-) | cytoplasm | 2.7.7.10, 2.7.7.64 | 536231.75.peg.1261 | -
UDPG4E: UDPglucose 4-Epimerase | UDPglucose ⇌ UDP-D-galactose(2-) | cytoplasm | 5.1.3.2 | 536231.75.peg.845 or (536231.75.peg.831 and 536231.75.peg.3869) or 536231.75.peg.795 or 536231.75.peg.2249 or 536231.75.peg.1764 | -
UGLT: UDPglucose-Hexose-1-Phosphate Uridylyltransferase | (2R,3R,4S,5R,6R)-3,4,5-trihydroxy-6-(hydroxymethyl)oxan-2-yl phosphate + UDPglucose ⇌ D-Glucose 1-phosphate + UDP-D-galactose(2-) | cytoplasm | 2.7.7.12 | - | -